Gut microbiome atlas model msp_0023: Alanine, aspartate and glutamate metabolism
Organism: Bacteroides caccae (metagenomic species pangenome msp_0023)
22 reactions.
The model file names no subsystems; reactions are grouped by the subsystem or pathway that their identifiers have in BiGG, VMH, KEGG or MetaCyc, so a group may be only a fragment of its pathway.

1. 2-Oxoglutaramate amidohydrolase, EC 3.5.1.3
   H2O + 2-Oxoglutaramate → NH3 + 2-Oxoglutarate  (cytosol)

2. L-Glutamate:NADP+ oxidoreductase (transaminating), EC 1.4.1.13
   NADPH + 2-Oxoglutarate + L-Glutamine + H+ → NADP + 2 L-Glutamate  (cytosol)

3. L-Glutamate:ammonia ligase (ADP-forming), EC 6.3.1.2
   ATP + NH3 + L-Glutamate → ADP + Phosphate + L-Glutamine + H+  (cytosol)

4. L-Glutamine amidohydrolase, EC 3.5.1.2, 3.5.1.38, 6.3.5.5
   H2O + L-Glutamine → NH3 + L-Glutamate  (cytosol)

5. L-Glutamate 1-carboxy-lyase, EC 4.1.1.15, 4.1.1.19
   L-Glutamate + H+ → CO2 + GABA  (cytosol)

6. 4-Aminobutanoate:2-oxoglutarate aminotransferase, EC 2.6.1.19
   2-Oxoglutarate + GABA ⇌ L-Glutamate + 4-Oxobutanoate  (cytosol)

7. L-Aspartate:2-oxoglutarate aminotransferase, EC 2.6.1.1
   2-Oxoglutarate + L-Aspartate ⇌ L-Glutamate + Oxaloacetate  (cytosol)

8. L-1-Pyrroline-5-carboxylate:NAD+ oxidoreductase, EC 1.5.1.12
   NADH + L-Glutamate + H+ → 2 H2O + NAD + 1-Pyrroline-5-carboxylate  (cytosol)

9. L-1-Pyrroline-5-carboxylate:NAD+ oxidoreductase, EC 1.5.1.12
   NADPH + L-Glutamate + H+ → 2 H2O + NADP + 1-Pyrroline-5-carboxylate  (cytosol)

10. L-aspartate:L-glutamine amido-ligase (AMP-forming), EC 6.3.5.4
   H2O + ATP + L-Aspartate + L-Glutamine → PPi + AMP + L-Glutamate + L-Asparagine  (cytosol)

11. L-Asparagine amidohydrolase, EC 3.5.1.1, 3.5.1.38
   H2O + L-Asparagine → NH3 + L-Aspartate  (cytosol)

12. L-Aspartic acid:oxygen oxidoreductase (deaminating), EC 1.4.3.2, 1.4.3.16
   H2O + O2 + L-Aspartate → NH3 + H2O2 + Oxaloacetate  (cytosol)

13. L-Aspartate 4-carboxy-lyase, EC 4.1.1.12
   L-Aspartate + H+ → CO2 + L-Alanine  (cytosol)

14. L-Alanine:glyoxylate aminotransferase, EC 2.6.1.44
   L-Alanine + Glyoxalate ⇌ Pyruvate + Glycine  (cytosol)

15. L-Aspartate:ammonia ligase (AMP-forming), EC 6.3.1.1
   ATP + NH3 + L-Aspartate → PPi + AMP + L-Asparagine  (cytosol)

16. L-Aspartate ammonia-lyase, EC 3.5.1.38, 4.3.1.1
   L-Aspartate → NH3 + Fumarate  (cytosol)

17. L-Aspartate racemase, EC 5.1.1.13
   L-Aspartate ⇌ D-Aspartate  (cytosol)

18. L-Citrulline:L-aspartate ligase (AMP-forming), EC 6.3.4.5
   ATP + L-Aspartate + Citrulline ⇌ PPi + AMP + L-Argininosuccinate  (cytosol)

19. N-(L-Argininosuccinate) arginie-lyase, EC 4.3.2.1
   L-Argininosuccinate → L-Arginine + Fumarate  (cytosol)

20. L-Glutamine:D-fructose-6-phosphate aminotransferase (hexose, EC 2.6.1.16
   L-Glutamine + D-fructose-6-phosphate → L-Glutamate + D-Glucosamine phosphate  (cytosol)

21. L-Glutamate:NADP+ oxidoreductase (deaminating), EC 1.4.1.3, 1.4.1.4
   NADPH + NH3 + 2-Oxoglutarate + H+ → H2O + NADP + L-Glutamate  (cytosol)

22. 2-Oxosuccinamate amidohydrolase, EC 3.5.1.3
   H2O + 2-Oxosuccinamate → NH3 + Oxaloacetate  (cytosol)